One subsystem of Helicobacter_pylori_26695_SEED_model (yw595/SEED), a genome-scale metabolic model of Helicobacter pylori 26695: 5 reactions and 4 genes.
The model file names no subsystems; reactions are grouped by the subsystem or pathway that their identifiers have in BiGG, VMH, KEGG or MetaCyc, so a group may be only a fragment of its pathway.

- Acetyl-CoA + D-Glucosamine1-phosphate -> CoA + H+ + N-Acetyl-D-glucosamine1-phosphate in the cytosol. Acetyl-CoA:D-glucosamine-1-phosphate N-acetyltransferase (EC 2.3.1.4), encoded by peg.675.
- UTP + N-Acetyl-D-glucosamine1-phosphate <-> PPi + UDP-N-acetylglucosamine in the cytosol. UTP:N-acetyl-alpha-D-glucosamine-1-phosphate uridylyltransferase (EC 2.7.7.23), encoded by peg.675.
- UDP-N-acetylglucosamine + Phosphoenolpyruvate <-> Phosphate + H+ + UDP-N-acetylglucosamine enolpyruvate in the cytosol. Phosphoenolpyruvate:UDP-N-acetyl-D-glucosamine (EC 2.5.1.7), encoded by peg.640.
- NADPH + H+ + UDP-N-acetylglucosamine enolpyruvate -> NADP + UDP-MurNAc in the cytosol. UDP-N-acetylmuramate:NADP+ oxidoreductase (EC 1.1.1.158, 1.3.1.98), encoded by peg.1405.
- D-Glucosamine1-phosphate <-> D-Glucosamine phosphate in the cytosol. D-Glucosamine 1-phosphate 1,6-phosphomutase (EC 5.4.2.2), encoded by peg.73.

Genes: peg.675, peg.640, peg.73, peg.1405

Subsystem: Amino sugar and nucleotide sugar metabolism